Path2Models BMID000000140860: Atrazine degradation
Organism: Myxococcus xanthus (strain DK 1622)
3 reactions and 2 genes.
The model assigns no subsystems; reactions are grouped by the KEGG pathway of their KEGG reaction, so a group may be only a fragment of its pathway. Arrows are two-way because the pipeline did not curate directions.

1. R05572, EC 3.8.1.-
   H2O + deisopropylatrazine <-> H(+) + Cl(-) + 4-amino-6-(ethylamino)-1,3,5-triazin-2-ol  (intracellular)
   Genes: MetaCyc_GIWU_5662_MONOMER
   KEGG R05572

2. Deisopropylhydroxyatrazine aminohydrolase, EC 3.5.99.-
   H(+) + H2O + 4-amino-6-(ethylamino)-1,3,5-triazin-2-ol <-> NH4(+) + N-ethylammelide  (intracellular)
   KEGG R05574

3. urea-1-carboxylate amidohydrolase, EC 3.5.1.54
   3 H(+) + urea-1-carboxylate + H2O <-> 2 CO(2) + 2 NH4(+)  (intracellular)
   Genes: MetaCyc_GIWU_1555_MONOMER
   KEGG R00005